One subsystem of I46 (AGStecher/OMM12-Resource), a genome-scale metabolic model of [Clostridium] innocuum: 11 reactions and 3 genes.

1. Phenyllactate:NAD+ oxidoreductase, EC 1.1.1.110, 1.1.1.222
   NAD + PLCT <-> H+ + NADH + Phenylpyruvate  (cytosol)
   Genes: QQR26568_1

2. L-Phenylalanine:2-oxoglutarate aminotransferase, EC 2.6.1.1, 2.6.1.57, 2.6.1.27
   2-Oxoglutarate + L-Phenylalanine <-> L-Glutamate + Phenylpyruvate  (cytosol)
   Genes: QQR27330_1 or QQR28024_1

3. L-Tyrosine:2-oxoglutarate aminotransferase, EC 2.6.1.1
   2-Oxoglutarate + L-Tyrosine <-> L-Glutamate + p-hydroxyphenylpyruvate  (cytosol)
   Genes: QQR27330_1 or QQR28024_1

4. 2-keto-4-methylthiobutyrate transamination, EC 2.6.1.57
   L-Glutamate + 4-methylthio 2-oxobutyrate <-> 2-Oxoglutarate + L-Methionine  (cytosol)
   Genes: QQR27330_1

5. 4-hydroxyphenyllactate:NAD+ oxidoreductase, EC 1.1.1.110, 1.1.1.222
   NAD + HPL <-> H+ + NADH + p-hydroxyphenylpyruvate  (cytosol)
   Genes: QQR26568_1

6. (R)-3-(4-hydroxyphenyl)lactate:NAD+ 2-oxidoreductase, EC 1.1.1.110, 1.1.1.222
   NAD + (R)-3-(4-Hydroxyphenyl)lactate <-> H+ + NADH + p-hydroxyphenylpyruvate  (cytosol)
   Genes: QQR26568_1

7. 4-Hydroxyphenyllactate:NADP+ oxidoreductase, EC 1.1.1.110, 1.1.1.222
   NADP + HPL <-> H+ + NADPH + p-hydroxyphenylpyruvate  (cytosol)
   Genes: QQR26568_1

8. (R)-3-(4-hydroxyphenyl)lactate:NADP+ 2-oxidoreductase, EC 1.1.1.110, 1.1.1.222
   NADP + (R)-3-(4-Hydroxyphenyl)lactate <-> H+ + NADPH + p-hydroxyphenylpyruvate  (cytosol)
   Genes: QQR26568_1

9. Phenyllactate:NADP+ oxidoreductase, EC 1.1.1.110, 1.1.1.222
   NADP + PLCT <-> H+ + NADPH + Phenylpyruvate  (cytosol)
   Genes: QQR26568_1

10. L-arogenate:2-oxoglutarate aminotransferase, EC 2.6.1.78
   Oxaloacetate + Pretyrosine <-> L-Aspartate + Prephenate  (cytosol)
   Genes: QQR27330_1 or QQR28024_1

11. Indolelactate:NAD+ oxidoreductase, EC 1.1.1.110, 1.1.1.222
   NAD + Indolelactate <-> H+ + NADH + Indolepyruvate  (cytosol)
   Genes: QQR26568_1

Subsystem: tropane alkaloids biosynthesis